One subsystem of iCN718 strain model 470.1574, a genome-scale metabolic model of Acinetobacter baumannii strain 470.1574: 8 reactions and 10 genes.

reaction | equation | compartment | EC | gene rule | PMID
Alanyl-tRNA synthetase | L-Alanine + ATP C10H12N5O13P3 + TRNA(Ala) <-> L-Alanyl-tRNA(Ala) + AMP C10H12N5O7P + Diphosphate | cytosol | 6.1.1.7 | ABAYE2595 | -
Aspartate racemase | D-Aspartate <-> L-Aspartate | cytosol | 5.1.1.13 | ABAYE1354 | -
Aspartate transaminase | 2-Oxoglutarate + L-Aspartate <-> L-Glutamate + Oxaloacetate | cytosol | 2.6.1.1 | ABAYE0951 | -
Aspartyl-tRNA(Asn) amidotransferase | L-Aspartyl-tRNA(Asn) + ATP C10H12N5O13P3 + L-Glutamine + H2O <-> ADP C10H12N5O10P2 + L-Asparaginyl-tRNA(Asn) + L-Glutamate + H+ + Phosphate | cytosol | 6.3.5.6 | gatB and ABAYE0698 and ABAYE0699 | -
Aspartyl-tRNA synthetase | L-Aspartate + ATP C10H12N5O13P3 + TRNA(Asp) -> AMP C10H12N5O7P + L-Aspartyl-tRNA(Asp) + Diphosphate | cytosol | 6.1.1.12, 6.1.1.23 | ABAYE0588 | -
Asparagine synthase (glutamine-hydrolysing) | L-Aspartate + ATP C10H12N5O13P3 + L-Glutamine + H2O -> AMP C10H12N5O7P + L-Asparagine + L-Glutamate + H+ + Diphosphate | cytosol | 6.3.5.4 | - | -
L-asparaginase | L-Asparagine + H2O -> L-Aspartate + Ammonium | cytosol | 3.5.1.1, 3.5.1.38, 3.5.5.4 | ABAYE3351 or ABAYE2188 | -
Nalpha-(beta-alanyl)-L-histidine hydrolase IR | L-Carnosine + H2O -> Beta-Alanine + L-Histidine | cytosol | - | ABAYE1209 | -

Subsystem: Alanine and aspartate metabolism